A KEGG organism pathway
Organism: Brucella sp. 09RB8471 (Prokaryotes > Bacteria > Alphaproteobacteria > Brucella)
Derived from the reference map by orthology, which does not show that the pathway is active here.

[Reactions]
- alpha-D-Ribose 1-methylphosphonate 5-triphosphate => alpha-D-Ribose 1-methylphosphonate 5-phosphate. alpha-D-Ribose 1-methylphosphonate 5-triphosphate + H2O <=> alpha-D-Ribose 1-methylphosphonate 5-phosphate + Diphosphate (R10186, EC 3.6.1.63). Catalysed by alpha-D-ribose 1-methylphosphonate 5-triphosphate diphosphatase: BKD03_06650.
- alpha-D-Ribose 1,2-cyclic phosphate 5-phosphate => D-Ribose 1,5-bisphosphate. alpha-D-Ribose 1,2-cyclic phosphate 5-phosphate + H2O <=> D-Ribose 1,5-bisphosphate (R10205, EC 3.1.4.55). Catalysed by phosphoribosyl 1,2-cyclic phosphate phosphodiesterase: BKD03_16760.

Name of this pathway: Phosphonate and phosphinate metabolism - Brucella sp. 09RB8471
KEGG pathway brj00440
Class: Metabolism > Metabolism of other amino acids
